Vitamin E metabolism in Homo sapiens
Subsystem of Th2_Cell_SpecificModel (HelikarLab/COMO), a genome-scale metabolic model of Homo sapiens. It holds 5 reactions.

reaction | equation | compartment | EC | gene rule | PMID
HMR 6456 | Gama-Tocopheroxyl Radical + H+ ⇌ (+)-Gama-Tocopherol | cytoplasm | 2.6.1.1 | - | -
RE2948 | Peroxynitrite + H+ + (+)-Gama-Tocopherol → 5-Nitro-Gama-Tocopherol + H2O | cytoplasm | - | - | -
RE2705 | Gama-Tocopheroxyl Radical + Nitrite ⇌ 5-Nitro-Gama-Tocopherol | cytoplasm | - | - | -
HMR 6500 | Alpha-Tocopheryl Hydroquinone [cytoplasm] + Ubiquinone-10 [mitochondrion] ⇌ Alpha-Tocopheryl Quinone [cytoplasm] + Ubiquinol-10 [mitochondrion] | several | 2.6.1.1, 2.6.1.7 | - | -
RE2327 | Alpha-Tocopheryl Hydroquinone + Ubiquinone-10 ⇌ Alpha-Tocopheryl Quinone + Ubiquinol-10 | cytoplasm | 1.14.99.10 | - | -